NT5044 (franciscozorrilla/melanie_screen_GEMs), a genome-scale metabolic model of an organism or community that the file does not name: subsystems with one or two reactions
The model file names no subsystems; reactions are grouped by the subsystem or pathway that their identifiers have in BiGG, VMH, KEGG or MetaCyc, so a group may be only a fragment of its pathway.

Aromatic Acid Breakdown
- H+ [periplasm] + 3 Hydroxyphenylacetic acid [periplasm] -> H+ [cytosol] + 3 Hydroxyphenylacetic acid [cytosol]. HPA permease, encoded by NC_017867_1_916.
- H+ + NADH + O2 + 3 Hydroxyphenylacetic acid -> H2O + NAD+ + 3-4-Dihydroxyphenylacetate in the cytosol. HPA monooxygenase (EC 1.14.14.9), encoded by NC_017867_1_1194.

Aminosugars metabolism
- N-Acetyl-D-glucosamine 6-phosphate <-> N-Acetyl-D-glucosamine 1-phosphate in the cytosol. Phosphoacetylglucosamine mutase (EC 5.4.2.3), encoded by NC_017867_1_1279.

Nucleotide Metabolism
- AMP + Inorganic triphosphate <-> ADP + Diphosphate in the cytosol. Adenylate kinase (Inorganic triphosphate) (EC 2.7.4.3), encoded by NC_017867_1_385.
- ATP + Ammonium + UTP -> ADP + CTP + 2 H+ + Phosphate in the cytosol. CTP synthase  NH3 (EC 6.3.4.2), encoded by NC_017867_1_880.

Purine metabolism (De novo)
- 5-amino-1-(5-phospho-D-ribosyl)imidazole + ATP + CO2 + H2O -> 5-amino-1-(5-phospho-D-ribosyl)imidazole-4-carboxylate + ADP + 2 H+ + Phosphate in the cytosol. Phosphoribosylaminoimidazole carboxylase  ATP dependent, encoded by NC_017867_1_565 and NC_017867_1_566.

Glycerolipid metabolism
- D-Glyceraldehyde + H+ + NADPH -> Glycerol + NADP+ in the cytosol. Alcohol dehydrogenase  glycerol  NADP (EC 1.1.1.72), encoded by NC_017867_1_109.

Redox Metabolism
- Formaldehyde + H2O + NAD+ -> Formate + 2 H+ + NADH in the cytosol. Aldehyde dehydrogenase  formaldehyde  NAD (EC 1.2.1.46), encoded by NC_017867_1_116.

Methylglyoxal Metabolism
- Dihydroxyacetone phosphate -> Methylglyoxal + Phosphate in the cytosol. Methylglyoxal synthase (EC 4.2.3.3), encoded by NC_017867_1_406 (can also be spontaneous).
- H+ + Methylglyoxal + NADPH -> Acetol + NADP+ in the cytosol. Aldose reductase (methylglyoxal) (EC 1.1.1.-), encoded by NC_017867_1_273 or NC_017867_1_40 or NC_017867_1_62 or NC_017867_1_660.

Starch metabolism
- 499 H2O + Starch n=1200 repeat units (300 repeat units amylose, 900 repeat units amylopectin, corresponds to potatoe starch) -> 100 D-Glucose + 100 Maltose + 300 Maltotriose in the extracellular space. Starch hydrolysis by alpha-1,4-amylase and alpha-1,6 pullulanase, encoded by NC_017867_1_1502.
- 399 H2O + Pullulan (n=1200 repeat units, alpha-1,4 and alph-1,6 bounds) -> 400 Maltotriose in the extracellular space. Pullulane hydrolysis by alpha-1,6 pullulanase and ?, encoded by NC_017867_1_1502.

ARG transport
- Ornithine [cytosol] + L-Arginine [extracellular space] <-> L-Arginine [cytosol] + Ornithine [extracellular space]. Arginine/ornithine antiporter, encoded by NC_017867_1_1236.

Starch and sucrose metabolism
- H2O + Cellobiose -> 2 D-Glucose in the cytosol. Beta-glucosidase (EC 3.2.1.74), encoded by NC_017867_1_1491 or NC_017867_1_41.
- H2O + Maltose -> 2 D-Glucose in the cytosol. Alpha glucosidase (EC 3.2.1.20), encoded by NC_017867_1_1514 or NC_017867_1_1531.

Cellulose Metabolism
- Phosphate + Cellobiose <-> D-Glucose 1-phosphate + D-Glucose in the cytosol. Cellobiose phosphorylase (EC 2.4.1.20), encoded by NC_017867_1_1374.

Pyrimidine metabolism
- CTP + H+ + H2O -> Ammonium + UTP in the cytosol. DCTP deaminase (EC 3.5.4.13), encoded by NC_017867_1_1544.

Folate biosynthesis
- Dihydroneopterin -> Glycolaldehyde + 2 Amino 4 hydroxy 6 hydroxymethyl 7 8 dihydropteridine in the cytosol. Dihydroneopterin aldolase, no gene assigned.
- 4-Aminobenzoate + 2 Amino 4 hydroxy 6 hydroxymethyl 7 8 dihydropteridine -> Dihydropteroate + H2O in the cytosol. Dihydropteroate synthase, no gene assigned.

UTP/CTP de novo Synthesis
- (S)-Dihydroorotate + Menaquinone 6 <-> Orotate + Menaquinol 6 in the cytosol. DHORD3 (EC 1.3.3.1), encoded by NC_017867_1_1308.

Fatty acid activation
- ATP + CoA + Hexadecanoate (n-C16:0) -> AMP + Palmitoyl-CoA (n-C16:0CoA) + Diphosphate in the cytosol. Fatty acid  CoA ligase  hexadecanoate (EC 6.2.1.3), encoded by NC_017867_1_1359 or NC_017867_1_736.
- ATP + CoA + Arachidic acid -> AMP + Diphosphate + Arachidyl coenzyme A in the cytosol. Fatty-acid--CoA ligase, no gene assigned.

Fructose and mannose metabolism
- D-Fructose 1-phosphate <-> Dihydroxyacetone phosphate + D-Glyceraldehyde in the cytosol. D Fructose 1 phosphate D glyceraldehyde 3 phosphate lyase (EC 4.1.2.13), no gene assigned.
- NAD+ + D-Sorbitol -> D-Fructose + H+ + NADH in the cytosol. D sorbitol dehydrogenase  D fructose producing (EC 1.1.1.15), encoded by NC_017867_1_116.

Phosphate and sulfur
- Methanesulfonate + O2 + Flavin mononucleotide reduced -> Formaldehyde + FMN + H+ + H2O + Sulfite in the cytosol. FmnRD dependent monooxygenase  methanesulfonate, no gene assigned.

Iron uptake and metabolism
- 2 Flavodoxin semi oxidized + NADPH -> 2 Flavodoxin reduced + H+ + NADP+ in the cytosol. Flavodoxin reductase (NADPH), no gene assigned.

Membrane bioenergetics
- FMN + H+ + NADPH -> NADP+ + Flavin mononucleotide reduced in the cytosol. FMN reductase  NADPH dependent, encoded by NC_017867_1_1517.

Glycine, serine and threonine metabolism
- Glycine + H+ + Lipoylprotein -> CO2 + S Aminomethyldihydrolipoylprotein in the cytosol. Glycine-cleavage complex (EC 1.4.4.2), no gene assigned.
- NAD+ + Dihydrolipoyl carrier protein LarG -> H+ + NADH + Lipoyl carrier protein LarG in the cytosol. Dihydrolipoamide dehydrogenase, encoded by NC_017867_1_1318.

One carbon pool by folate
- 5,6,7,8-Tetrahydrofolate + S Aminomethyldihydrolipoylprotein -> 5,10-Methylenetetrahydrofolate + Ammonium + Dihydrolipolprotein in the cytosol. Glycine cleavage complex (EC 2.1.2.10), encoded by NC_017867_1_1318.

Glucan Metabolism
- 3 H2O + Beta-1,3/1,4-glucan (Barley, n=4, Glc beta1->3,4 Glc) -> 4 D-Glucose in the cytosol. Glucan hydrolysis by beta-1,4- and beta-1,3 glucosidase, encoded by NC_017867_1_1491 or NC_017867_1_41.
- 5 H2O + Beta-1,3/1,4-glucan (Barley, n=6, Glc beta1->3,4 Glc) -> 6 D-Glucose in the cytosol. Glucan hydrolysis by beta-1,4- and beta-1,3 glucosidase, encoded by NC_017867_1_1491 or NC_017867_1_41.

Glyoxylate Metabolism
- ATP + (R)-Glycerate -> 3-Phospho-D-glycerate + ADP + H+ in the cytosol. Glycerate kinase (EC 2.7.1.31), no gene assigned.

Glyoxylate and dicarboxylate metabolism
- Glycolate + O2 -> Glyoxylate + Hydrogen peroxide in the cytosol. Glycolate oxidase (EC 1.1.3.15), no gene assigned.
- Glyoxylate + L-Serine <-> Glycine + Hydroxypyruvate in the cytosol. Serine-glyoxilate aminotransferase (EC 2.6.1.45), no gene assigned.

Nitrogen metabolism
- CO2 + H2O <-> Carbonic acid in the cytosol. Carboxylic acid dissociation, encoded by NC_017867_1_52.
- 3 Ubiquinol-8 [cytosol] + 2 H+ [periplasm] + Nitrite [periplasm] -> 3 Ubiquinone-8 [cytosol] + 2 H2O [periplasm] + Ammonium [periplasm]. Nitrite Reductase (Ubiquinole-8, periplasm), no gene assigned.

Tyrosine metabolism
- 2-Hydroxyhepta-2-4-dienedioate <-> 2-Oxohept-3-ene-1,7-dioate in the cytosol. 2-hydroxyhepta-2,4-diene-1,7-dioate isomerase, encoded by NC_017867_1_1430.

Glycine, serine, alanine, and threonine metabolism
- L-Homoserine + NAD+ <-> L-Aspartate 4-semialdehyde + H+ + NADH in the cytosol. HSDx (EC 1.1.1.3), encoded by NC_017867_1_1368.
- L-Threonine -> Acetaldehyde + Glycine in the cytosol. Threonine aldolase (EC 4.1.2.5), encoded by NC_017867_1_589.

Lipids
- Acetyl-CoA + 17 H+ + 6 Malonyl-CoA + 12 NADPH -> 6 CO2 + 7 CoA + 5 H2O + 12 NADP+ + Tetradecanoate (n-C14:0) in the cytosol. B-ketoacyl synthetase (n-C14:0) (EC 2.3.1.41), encoded by NC_017867_1_1002.

Fatty acid elongation
- Acetyl-CoA + 20 H+ + 7 Malonyl-CoA + 14 NADPH -> 7 CO2 + 8 CoA + 6 H2O + Hexadecanoate (n-C16:0) + 14 NADP+ in the cytosol. B-ketoacyl synthetase (palmitate, n-C16:0) (EC 2.3.1.85), encoded by NC_017867_1_1002.

Anaplerotic Pathway
- Menaquinol 8 + 2 Pyruvate + Dihydrolipoyl carrier protein LarG <-> 2 D-Lactate + Menaquinone 8 + Lipoyl carrier protein LarG in the cytosol. Lactate dehydrogenase, encoded by NC_017867_1_1318.

Laminarine Metabolism
- H2O + Laminaribiose -> 2 D-Glucose in the cytosol. Laminaribiase, encoded by NC_017867_1_1491 or NC_017867_1_41.

Inositol phosphate metabolism
- D-Glucose 6-phosphate -> 1D-myo-Inositol 1-phosphate in the cytosol. Myo Inositol 1 phosphate synthase (EC 5.5.1.4), encoded by NC_017867_1_210.

Oxidoreduction of electron transfer metabolites
- 4.5 H+ [cytosol] + NADH [cytosol] + Ubiquinone-8 [cytosol] -> NAD+ [cytosol] + Ubiquinol-8 [cytosol] + 3.5 H+ [extracellular space]. NADH dehydrogenase (ubiquinone-8 & 3.5 protons) (EC 1.6.5.3), encoded by NC_017867_1_241.
- H+ + NADPH + Succinyl-CoA <-> CoA + NADP+ + Succinic semialdehyde in the cytosol. Succinyl-coA reductase (NADPH) (EC 1.2.1.76), no gene assigned.

Nicotinate and nicotinamide metabolism
- H+ + Nicotinate + 5-Phospho-alpha-D-ribose 1-diphosphate -> Nicotinate D-ribonucleotide + Diphosphate in the cytosol. NAPRTase (EC 2.4.2.11), encoded by NC_017867_1_274.

Biomass and maintenance functions
- ATP + H2O -> ADP + H+ + Phosphate in the cytosol. Nucleoside-triphosphatase (ATP) (EC 3.6.4.9), encoded by NC_017867_1_1497 or NC_017867_1_610.
- ATP + H2O -> ADP + H+ + Phosphate in the cytosol. ATP maintenance requirement (EC 3.6.1.15, 3.6.1.3, 3.6.1.5), spontaneous (no gene).

Nitrite metabolism
- Nitrate + Reduced thioredoxin -> H2O + Nitrite + Oxidized thioredoxin in the cytosol. NTRARz, encoded by NC_017867_1_825.

Valine, leucine and isoleucine degradation
- 3-Methyl-2-oxobutanoate + CoA + NAD+ -> CO2 + NADH + Isobutyryl-CoA in the cytosol. 2-oxoisovalerate dehydrogenase (acylating; 3-methyl-2-oxobutanoate) (EC 1.2.1.25), encoded by NC_017867_1_673.
- (S)-3-Methyl-2-oxopentanoate + CoA + NAD+ -> CO2 + NADH + 2-Methylbutanoyl-CoA in the cytosol. 2-oxoisovalerate dehydrogenase (acylating; 3-methyl-2-oxopentanoate) (EC 1.2.1.25), encoded by NC_017867_1_673.

ORN transport
- ATP [cytosol] + H2O [cytosol] + Ornithine [extracellular space] -> ADP [cytosol] + H+ [cytosol] + Ornithine [cytosol] + Phosphate [cytosol]. Ornithine transport via ABC system (EC 3.6.3.21), encoded by NC_017867_1_525 or NC_017867_1_679.

Amino Acid Metabolism
- Glyceraldehyde 3-phosphate + L-Glutamine + Alpha-D-Ribose 5-phosphate -> L-Glutamate + H+ + 3 H2O + Phosphate + Pyridoxal 5'-phosphate in the cytosol. Pyridoxal-5-phosphate synthase, encoded by NC_017867_1_1350 and NC_017867_1_1351.
- N2-Acetyl-L-ornithine + L-Glutamate <-> N-Acetyl-L-glutamate + Ornithine in the cytosol. Ornithine transacetylase (EC 2.3.1.35), encoded by NC_017867_1_1040 or NC_017867_1_690.

Gluconeogenesis
- H+ + Pyruvate + Lipoamide -> CO2 + S-Acetyldihydrolipoamide in the cytosol. Pyruvate dehydrogenase (lipoamide) (EC 1.2.4.1), no gene assigned.
- CoA + S-Acetyldihydrolipoamide <-> Acetyl-CoA + Dihydrolipoamide in the cytosol. Pyruvate dehydrogenase (dihydrolipoamide) reversible (EC 2.3.1.12), no gene assigned.

Propanoate metabolism
- ATP + Bicarbonate + Propanoyl-CoA -> ADP + H+ + (S)-Methylmalonyl-CoA + Phosphate in the cytosol. Propionyl-CoA carboxylase (EC 6.4.1.3), encoded by NC_017867_1_302 or NC_017867_1_303.

Respiration
- ATP + Diphosphate -> ADP + Inorganic triphosphate in the cytosol. Polyphosphate kinase, encoded by NC_017867_1_194 or NC_017867_1_647.
- ATP + Phosphate -> ADP + Diphosphate in the cytosol. Polyphosphate kinase, encoded by NC_017867_1_647.

CoA Biosynthesis
- D-4'-Phosphopantothenate + ATP + L-Cysteine -> N-((R)-4-Phosphopantothenoyl)-L-cysteine + AMP + H+ + Diphosphate in the cytosol. 4'-Phosphopantothenate:L-cysteine ligase (EC 6.3.2.5), no gene assigned.

Nucleotides and nucleic acids
- ATP + 2-(Formamido)-N1-(5-phospho-D-ribosyl)acetamidine -> ADP + 5-amino-1-(5-phospho-D-ribosyl)imidazole + H+ + Phosphate in the cytosol. Phosphoribosylaminoimidazole synthetase (EC 6.3.3.1), encoded by NC_017867_1_571.

Raffinose Metabolism
- H2O + Raffinose -> D-Fructose + Melibiose in the cytosol. Raffinose hydrolyzing enzyme (EC 3.2.1.26), encoded by NC_017867_1_1199.

Alternate Carbon source
- H2O + Raffinose -> D-Fructose + Melibiose in the periplasm. Raffinose hydrolase (EC 3.2.1.26), encoded by NC_017867_1_1199.

Secondary transporters
- H+ [extracellular space] + D-Sorbitol [extracellular space] -> H+ [cytosol] + D-Sorbitol [cytosol]. D sorbitol transport in via proton symport, no gene assigned.

Glycogen and sucrose metabolism
- D-Fructose 6-phosphate + UDPglucose -> H+ + Sucrose 6-phosphate + UDP in the cytosol. Sucrose phosphate synthase (EC 2.4.1.14), no gene assigned.

FUM transport
- Succinate [cytosol] + Fumarate [extracellular space] <-> Fumarate [cytosol] + Succinate [extracellular space]. Succinate:fumarate antiporter, no gene assigned.

Lipopolysaccharide biosynthesis
- DTDP-L-rhamnose + NADP+ <-> DTDP-4-dehydro-6-deoxy-L-mannose + H+ + NADPH in the cytosol. DTDP-4-dehydrorhamnose reductase (EC 1.1.1.133), encoded by NC_017867_1_1330.

Cofactor and Prosthetic Group Metabolism
- Hydrogen peroxide + Reduced thioredoxin -> 2 H2O + Oxidized thioredoxin in the cytosol. Hydrogen peroxide reductase (thioredoxin) (EC 1.11.1.16), encoded by NC_017867_1_849 or (NC_017867_1_1322 and NC_017867_1_825) or (NC_017867_1_1322 and NC_017867_1_849).

Thiamine metabolism
- H2O + Thiamin -> 4-Amino-5-hydroxymethyl-2-methylpyrimidine + 4-Methyl-5-(2-hydroxyethyl)-thiazole + H+ in the cytosol. Thiaminase (EC 3.5.99.2), encoded by NC_017867_1_658.

Tryptophan metabolism
- 2-Oxoglutarate + L-Tryptophan <-> L-Glutamate + Indolepyruvate in the cytosol. Tryptophan transaminase (EC 2.6.1.27), encoded by NC_017867_1_1100 or NC_017867_1_804.

Sulfur metabolism
- 2 Reduced glutathione + Thiosulfate <-> Oxidized glutathione + Hydrogen sulfide + Sulfite in the cytosol. Thiosulfate Reductase (EC 2.8.1.3), no gene assigned.

Transport, ABC system
- ATP [cytosol] + H2O [cytosol] + Urea [periplasm] -> ADP [cytosol] + H+ [cytosol] + Phosphate [cytosol] + Urea [cytosol]. Urea transport via ABC system (periplasm), encoded by NC_017867_1_123.